A KEGG organism pathway
Organism: Asticcacaulis sp. DW145 (Prokaryotes > Bacteria > Alphaproteobacteria > Asticcacaulis)
Derived from the reference map by orthology, which does not show that the pathway is active here.
Only part of this genome's gene assignments is listed here.

Reaction sequence 1
(1) D-Glucuronate <=> D-Fructuronate (R01482, EC 5.3.1.12). Catalysed by glucuronate isomerase: uxaC (ATDW_03140).
(2) D-Fructuronate <=> D-Mannonate. D-Mannonate + NAD+ <=> D-Fructuronate + NADH + H+ (R02454, EC 1.1.1.57). Catalysed by fructuronate reductase: ATDW_03110.
(3) D-Mannonate <=> 2-Dehydro-3-deoxy-D-gluconate. D-Mannonate <=> 2-Dehydro-3-deoxy-D-gluconate + H2O (R05606, EC 4.2.1.8). Catalysed by mannonate dehydratase: ATDW_22460.
(4) 2-Dehydro-3-deoxy-D-gluconate <=> 2-Dehydro-3-deoxy-6-phospho-D-gluconate. ATP + 2-Dehydro-3-deoxy-D-gluconate <=> ADP + 2-Dehydro-3-deoxy-6-phospho-D-gluconate (R01541, EC 2.7.1.45). Catalysed by 2-dehydro-3-deoxygluconokinase: ATDW_19810.
(5) 2-Dehydro-3-deoxy-6-phospho-D-gluconate <=> Pyruvate + D-Glyceraldehyde 3-phosphate. 2-Dehydro-3-deoxy-6-phospho-D-gluconate <=> D-Glyceraldehyde 3-phosphate + Pyruvate (R05605, EC 4.1.2.14). Catalysed by 2-dehydro-3-deoxyphosphogluconate aldolase / (4S)-4-hydroxy-2-oxoglutarate aldolase: eda (ATDW_17780).

Further reactions
- UDP-glucose <=> UDP-glucuronate. UDP-glucose + H2O + 2 NAD+ <=> UDP-glucuronate + 2 NADH + 2 H+ (R00286, EC 1.1.1.22). Catalysed by UDPglucose 6-dehydrogenase: ATDW_20770.
- beta-D-Glucuronoside => D-Glucuronate. H2O + beta-D-Glucuronoside <=> D-Glucuronate + Alcohol (R01478, EC 3.2.1.31). Catalysed by beta-glucuronidase: ATDW_35760.
- D-Glucose 1-phosphate => UDP-glucose. UTP + D-Glucose 1-phosphate <=> Diphosphate + UDP-glucose (R00289, EC 2.7.7.9). Catalysed by UTP--glucose-1-phosphate uridylyltransferase: galU (ATDW_11690).
- D-Galacturonate <=> D-Tagaturonate (R01983, EC 5.3.1.12). Catalysed by glucuronate isomerase: uxaC.
- D-Altronate => 2-Dehydro-3-deoxy-D-gluconate. D-Altronate <=> 2-Dehydro-3-deoxy-D-gluconate + H2O (R01540, EC 4.2.1.7). Catalysed by altronate hydrolase: ATDW_03120; altronate dehydratase large subunit: ATDW_17330.
- L-Xylulose <=> L-Lyxose (R01906, EC 5.3.1.-). Catalysed by L-rhamnose isomerase / sugar isomerase: rhaI (ATDW_20310).
- D-Xylose => D-Xylonolactone. D-Xylose + NAD+ <=> D-Xylonolactone + NADH + H+ (R01429, EC 1.1.1.175). Catalysed by D-xylose 1-dehydrogenase: ATDW_17400.
- D-Xylonolactone <=> D-Xylonate. D-Xylonolactone + H2O <=> D-Xylonate (R02427, EC 3.1.1.110). Catalysed by xylono-1,5-lactonase: ATDW_17390.
- D-Xylonate <=> 2-Dehydro-3-deoxy-D-xylonate. D-Xylonate <=> 2-Dehydro-3-deoxy-D-xylonate + H2O (R02429, EC 4.2.1.82). Catalysed by xylonate dehydratase: ATDW_15850.
- 2,5-Dioxopentanoate => 2-Oxoglutarate. 2,5-Dioxopentanoate + NAD+ + H2O <=> 2-Oxoglutarate + NADH + H+ (R11768, EC 1.2.1.-). Catalysed by alpha-ketoglutaric semialdehyde dehydrogenase: ATDW_19590.
- 4-(4-Deoxy-alpha-D-gluc-4-enuronosyl)-D-galacturonate => 5-Dehydro-4-deoxy-D-glucuronate. 4-(4-Deoxy-alpha-D-gluc-4-enuronosyl)-D-galacturonate <=> 2 5-Dehydro-4-deoxy-D-glucuronate (R04382, EC 4.2.2.6). Catalysed by oligogalacturonide lyase: ATDW_02670, ATDW_34060.
- Digalacturonate => 4-Deoxy-L-threo-hex-4-enopyranuronate. Digalacturonate <=> 4-Deoxy-L-threo-hex-4-enopyranuronate + D-Galacturonate (R13198, EC 4.2.2.6). Catalysed by oligogalacturonide lyase: ATDW_02670, ATDW_34060.
- 2-Dehydro-3-deoxy-D-gluconate <=> (4S)-4,6-Dihydroxy-2,5-dioxohexanoate. 2-Dehydro-3-deoxy-D-gluconate + NAD+ <=> (4S)-4,6-Dihydroxy-2,5-dioxohexanoate + NADH + H+ (R01542, EC 1.1.1.127). Catalysed by 2-dehydro-3-deoxy-D-gluconate 5-dehydrogenase: kduD (ATDW_19910), kduD (ATDW_33740).
- D-Ribulose 5-phosphate <=> D-Xylulose 5-phosphate (R01529, EC 5.1.3.1). Catalysed by ribulose-phosphate 3-epimerase: ATDW_00160.

This pathway is Pentose and glucuronate interconversions - Asticcacaulis sp. DW145.
KEGG pathway astd00040
Class: Metabolism > Carbohydrate metabolism

Modules complete in this genome
- Glucuronate degradation, glucuronate => pyruvate + glyceraldehyde-3P (M00061)
